blankName (saracardoso/Metabolic_Models): Pyrimidine metabolism
Organism: Homo sapiens
73 reactions and 75 genes.

- ADP + CTP ⇌ ATP + CDP in the mitochondria. MAR04030 (EC 2.7.4.6), encoded by NME1-NME2 or NME3 or NME4 or NME5 or NME7 or NME6 or NME1 or NME2. PMID 132087.
- ADP + dCTP → ATP + dCDP in the cytosol. MAR04670 (EC 2.7.4.6), encoded by NME1-NME2 or NME3 or NME4 or NME5 or NME7 or NME6 or NME1 or NME2. PMID 11768308, 2546816, 2832402. Closed in the default model.
- ADP + dCDP ⇌ ATP + dCMP in the cytosol. MAR04512 (EC 2.7.4.14), encoded by CMPK1. PMID 10462544, 11912132.
- dCMP + H2O → deoxycytidine + Pi in the cytosol. MAR04510 (EC 3.1.3.5), encoded by ACP3 or NT5C2 or NT5C1A or NT5C3A or NT5C or NT5E or NT5C3B or RBAK or NT5C1B or NT5M or NT5C1B-RDH14. PMID 11690631, 17405878, 6284244, 7999131. Closed in the default model.
- ATP + deoxycytidine → ADP + dCMP + H+ in the cytosol. MAR04513 (EC 2.7.1.74), encoded by DCK. PMID 12036920, 1657002, 213049, 8399394, 9342341, 9593124.
- deoxycytidine + H2O → deoxyuridine + NH3 in the cytosol. MAR04514 (EC 3.5.4.14), encoded by AICDA or CDA. Closed in the default model.
- deoxyuridine + dGTP → dGDP + dUMP + H+ in the cytosol. MAR06623 (EC 2.7.1.21), encoded by TK1. PMID 11812127. Closed in the default model.
- dUMP + H2O → deoxyuridine + Pi in the cytosol. MAR04642 (EC 3.1.3.-), encoded by NT5C or NT5M.
- 5,10-methylene-THF + dUMP ⇌ dihydrofolate + dTMP in the cytosol. MAR04644 (EC 2.1.1.45), encoded by TYMS. PMID 15375535, 15992031, 34155, 3567221, 8621617.
- dTMP + H2O → Pi + thymidine in the cytosol. MAR04056 (EC 3.1.3.5, 3.1.3.35), encoded by ACP3 or NT5C2 or NT5C1A or NT5C3A or NT5C or NT5E or NT5C3B or RBAK or NT5C1B or NT5M or NT5C1B-RDH14. PMID 14235544, 15262124, 15990964. Closed in the default model.
- 2-deoxy-D-ribose-1-phosphate + thymine ⇌ Pi + thymidine in the cytosol. MAR04485 (EC 2.4.2.1, 2.4.2.4), encoded by TYMP or PNP. PMID 15262124, 15990964.
- ADP + dTDP ⇌ ATP + dTMP in the cytosol. MAR04637 (EC 2.7.4.12, 2.7.4.9), encoded by DTYMK. PMID 8845311.
- ATP + dUDP → ADP + dUTP in the mitochondria. MAR04675 (EC 2.7.4.6), encoded by NME1-NME2 or NME3 or NME4 or NME5 or NME7 or NME6 or NME1 or NME2. PMID 132087.
- dUTP + H2O → dUMP + H+ + PPi in the mitochondria. MAR04643 (EC 3.6.1.23, 3.6.1.19), encoded by ITPA or DUT. PMID 8631816.
- dUTP + H2O + oxidized thioredoxin ⇌ thioredoxin + UTP in the mitochondria. MAR06621 (EC 1.17.4.1), encoded by (RRM2B and TXN2 and RRM1 and RRM2) or (RRM2B and TXN and RRM1 and RRM2). PMID 6997299, 8483833.
- thioredoxin + UTP ⇌ dUTP + H2O + oxidized thioredoxin in the mitochondria. Ribonucleoside-Diphosphate Reductase (EC 1.17.4.1), no gene assigned. PMID 6997299, 8483833.
- dADP + dTTP → dATP + dTDP in the mitochondria. MAR06615 (EC 2.7.4.6), encoded by NME1-NME2 or NME3 or NME4 or NME5 or NME7 or NME6 or NME1 or NME2. PMID 3026468. Closed in the default model.
- dADP + dTDP ⇌ dATP + dTMP in the mitochondria. MAR06612 (EC 2.7.4.9), encoded by DTYMK. PMID 8024690.
- dTMP + H2O → Pi + thymidine in the mitochondria. MAR04484 (EC 3.1.3.5, 3.1.3.35), encoded by ACP3 or NT5C2 or NT5C1A or NT5C3A or NT5C or NT5E or NT5C3B or RBAK or NT5C1B or NT5M or NT5C1B-RDH14. PMID 14235544, 15262124, 15990964. Closed in the default model.
- ATP + dTMP → ADP + dTDP in the mitochondria. DTMP Kinase in Mitochondria, encoded by DTYMK. PMID 17403938.
- dADP + dTTP → dATP + dTDP in the nucleus. MAR06616 (EC 2.7.4.6), encoded by NME1-NME2 or NME3 or NME4 or NME5 or NME7 or NME6 or NME1 or NME2. PMID 3026468. Closed in the default model.
- 2-methyl-3-oxopropanoate + alanine → D-3-amino-isobutanoate + pyruvate in the mitochondria. MAR03793 (EC 2.6.1.40), encoded by AGXT2. PMID 5773299. Closed in the default model.
- H+ + NADPH + oxidized thioredoxin → NADP+ + thioredoxin in the cytosol. MAR03931 (EC 1.8.1.9), encoded by TXNRD2 or TXNRD3 or TXNRD1. PMID 10462449, 11060283, 15110392.
- ADP + UDP ⇌ ATP + UMP in the cytosol. MAR04008 (EC 2.7.4.14, 2.7.4.4), encoded by CMPK1. PMID 10462544, 11912132, 132087, 7581800, 8867780.
- H2O + UMP → Pi + uridine in the cytosol. MAR03970 (EC 3.1.3.5), encoded by NT5C2 or NT5C1A or NT5C3A or NT5C or NT5E or NT5C3B or NT5C1B or NT5M or NT5C1B-RDH14. Closed in the default model.
- ITP + uridine → H+ + IDP + UMP in the cytosol. MAR03969 (EC 2.7.1.48), encoded by UCK1 or UCK2. Closed in the default model.
- Pi + uridine ⇌ ribose-1-phosphate + uracil in the cytosol. MAR04579 (EC 2.4.2.3), encoded by UPP2 or UPP1. PMID 8339277.
- PRPP + uracil → PPi + UMP in the cytosol. MAR04343 (EC 2.4.2.9), encoded by UPRT.
- ATP + uridine → ADP + H+ + UMP in the cytosol. MAR05299 (EC 2.7.1.48), encoded by UCK1 or UCK2 or UCKL1. PMID 11306702, 9923963. Closed in the default model.
- dUTP + uridine → dUDP + H+ + UMP in the cytosol. MAR05352 (EC 2.7.1.48), encoded by UCK1 or UCK2 or UCKL1. PMID 11306702, 11494055, 64250, 9923963. Closed in the default model.
- 2 ATP + glutamine + H2O + HCO3- → 2 ADP + carbamoyl-phosphate + glutamate + 2 H+ + Pi in the cytosol. MAR04034 (EC 6.3.5.5), encoded by CAD. PMID 2472341, 29209, 8089153. Closed in the default model.
- H+ + N-carbamoyl-L-aspartate + Pi ⇌ aspartate + carbamoyl-phosphate in the cytosol. MAR04050 (EC 2.1.3.2), encoded by CAD. PMID 13319326, 29209.
- H+ + orotidine-5-phosphate → CO2 + UMP in the cytosol. MAR04036 (EC 4.1.1.23), encoded by UMPS. PMID 856170, 8631878, 9042911. Closed in the default model.
- H2O + UDP → H+ + Pi + UMP in the endoplasmic reticulum. MAR04059 (EC 3.6.1.5, 3.6.1.6), encoded by ENTPD2 or ENTPD1 or ENTPD3 or CANT1 or ENTPD5 or ENTPD8 or ENTPD4 or ENTPD6. PMID 10858452.
- H2O + UDP → H+ + Pi + UMP in the extracellular. MAR04060 (EC 3.6.1.5, 3.6.1.6), encoded by ENTPD2 or ENTPD1 or ENTPD3 or CANT1 or ENTPD5 or ENTPD8 or ENTPD4 or ENTPD6. PMID 10858452. Closed in the default model.
- H2O + UDP-glucose → glucose-1-phosphate + 2 H+ + UMP in the cytosol. MAR04127 (EC 3.6.1.8, 3.6.1.9, 3.6.1.45), encoded by ENPP3 or NUDT14 or ENPP1. PMID 11579996, 11946484, 12429023, 12846830, 1315502, 2822037, 2848456, 3001038, 4403504, 7532398, 7860751, 8001561. Closed in the default model.
- CMP + H2O → cytidine + Pi in the cytosol. MAR04177 (EC 3.1.3.5), encoded by ACP3 or NT5C2 or NT5C1A or NT5C3A or NT5C or NT5E or NT5C3B or RBAK or NT5C1B or NT5M or NT5C1B-RDH14. PMID 7479738. Closed in the default model.
- cytidine + GTP → CMP + GDP + H+ in the cytosol. MAR04182 (EC 2.7.1.-), encoded by FAM20B or FN3KRP or NOL9 or FN3K or FGGY.
- cytidine + H2O → NH3 + uridine in the cytosol. MAR04580 (EC 3.5.4.5), encoded by AICDA or CDA or APOBEC4. PMID 17066440, 17560270, 17640070, 17672864, 18306229. Closed in the default model.
- cytidine + dUTP → CMP + dUDP + H+ in the cytosol. MAR04676 (EC 2.7.1.48), encoded by UCK1 or UCK2 or UCKL1. PMID 11306702, 9923963.
- CMP + H2O → cytidine + Pi in the extracellular. MAR04179 (EC 3.1.3.5), encoded by ACP3 or NT5C2 or NT5C1A or NT5C3A or NT5C or NT5E or NT5C3B or RBAK or NT5C1B or NT5M or NT5C1B-RDH14. PMID 7479738. Closed in the default model.
- CTP + H2O → CDP + H+ + Pi in the extracellular. MAR04192 (EC 3.6.1.5), encoded by ENTPD1 or ENTPD3 or ENTPD8. PMID 15652174, 16752921, 17095758.
- CDP + H2O → CMP + H+ + Pi in the extracellular. MAR04183 (EC 3.6.1.5), encoded by ENTPD1 or ENTPD3 or ENTPD8. PMID 15652174, 16752921, 17095758. Closed in the default model.
- H+ + PEP + UDP → pyruvate + UTP in the cytosol. MAR04210 (EC 2.7.1.40), encoded by PKM or PKLR. PMID 1009117, 7154942.
- dTDP + H+ + PEP ⇌ dTTP + pyruvate in the cytosol. MAR06627 (EC 2.7.1.40), encoded by PKM or PKLR. PMID 8967971, 10585400.
- dADP + dTTP → dATP + dTDP in the cytosol. MAR06614 (EC 2.7.4.6), encoded by NME1-NME2 or NME3 or NME4 or NME5 or NME7 or NME6 or NME1 or NME2. PMID 3026468. Closed in the default model.
- ADP + dTTP → ATP + dTDP in the cytosol. MAR04635 (EC 2.7.4.6), encoded by NME1-NME2 or NME3 or NME4 or NME5 or NME7 or NME6 or NME1 or NME2. PMID 132087. Closed in the default model.
- ADP + UTP → ATP + UDP in the cytosol. MAR04006 (EC 2.7.4.6), encoded by NME1-NME2 or NME3 or NME4 or NME5 or NME7 or NME6 or NME1 or NME2. PMID 132087. Closed in the default model.
- ATP + NH3 + UTP → ADP + CTP + H+ + Pi in the cytosol. MAR04032 (EC 6.3.4.2), encoded by CTPS2 or CTPS1. PMID 10064135, 7695960, 8365402, 932036. Closed in the default model.
- ADP + CTP → ATP + CDP in the cytosol. MAR04028 (EC 2.7.4.6), encoded by NME1-NME2 or NME3 or NME4 or NME5 or NME7 or NME6 or NME1 or NME2. PMID 132087. Closed in the default model.
- ATP + glutamine + H2O + UTP → ADP + CTP + glutamate + 2 H+ + Pi in the cytosol. MAR04194 (EC 6.3.4.2), encoded by CTPS2 or CTPS1. PMID 16820675, 932036. Closed in the default model.
- H2O + UTP → H+ + PPi + UMP in the extracellular. MAR04211 (EC 3.6.1.19), encoded by ITPA. PMID 15652174, 16752921, 17095758.
- 5,6-Dihydrouracil + NADP+ → H+ + NADPH + uracil in the cytosol. MAR04345 (EC 1.3.1.2), encoded by DPYD. PMID 15450176, 8429016. Closed in the default model.
- 5,6-Dihydrouracil + H2O → 3-ureidopropionate + H+ in the cytosol. MAR04346 (EC 3.5.2.2), encoded by DPYSL2 or DPYSL3 or DPYS. PMID 2827580. Closed in the default model.
- H+ + NADH + thymine → dihydrothymine + NAD+ in the cytosol. MAR04470 (EC 1.3.1.2), encoded by DPYD. PMID 1260500, 8615641. Closed in the default model.
- dihydrothymine + H2O → 3-ureidoisobutyrate + H+ in the cytosol. MAR04736 (EC 3.5.2.2), encoded by DPYS. PMID 17065093. Closed in the default model.
- 3-ureidoisobutyrate + H+ + H2O → CO2 + D-3-amino-isobutanoate + NH3 in the cytosol. MAR04819 (EC 3.5.1.6), encoded by UPB1. PMID 10542323, 3678231. Closed in the default model.
- 3-ureidoisobutyrate + 2 H+ + H2O → CO2 + D-3-amino-isobutanoate + NH4+ in the cytosol. Beta-Ureidopropionase (D-3-Amino-Isobutanoate Forming) (EC 3.5.1.6), encoded by UPB1. PMID 11508704, 5773299. Closed in the default model.
- H+ + NADH + thymine → dihydrothymine + NAD+ in the mitochondria. MAR04471 (EC 1.3.1.2), encoded by DPYD. PMID 1260500, 8615641. Closed in the default model.
- H+ + NADPH + thymine → dihydrothymine + NADP+ in the cytosol. MAR04472 (EC 1.3.1.2), encoded by DPYD. PMID 15450176. Closed in the default model.
- orotidine-5-phosphate + PPi → orotate + PRPP in the cytosol. MAR04577 (EC 2.4.2.10), encoded by UMPS. PMID 6338005. Closed in the default model.
- (S)-dihydroorotate [cytosol] + ubiquinone [mitochondria] ⇌ orotate [cytosol] + ubiquinol [mitochondria]. MAR04575 (EC 1.3.5.2, 1.3.1.14), encoded by DHODH. PMID 184741, 199900, 216313, 2540819, 3733756, 6186531, 7196415, 8925840, 9179295.
- (S)-dihydroorotate + H2O ⇌ H+ + N-carbamoyl-L-aspartate in the cytosol. MAR04608 (EC 3.5.2.3), encoded by CAD. PMID 2903106, 4831620.
- dCTP + H2O → dUTP + NH3 in the cytosol. MAR04672 (EC 3.5.4.13), no gene assigned. Closed in the default model.
- ADP + dUTP → ATP + dUDP in the cytosol. MAR04673 (EC 2.7.4.6), encoded by NME1-NME2 or NME3 or NME4 or NME5 or NME7 or NME6 or NME1 or NME2. PMID 132087. Closed in the default model.
- dUTP + H2O → dUMP + H+ + PPi in the cytosol. DUTP Diphosphatase, no gene assigned. Closed in the default model.
- thioredoxin + UTP → dUTP + H2O + oxidized thioredoxin in the nucleus. MAR06622 (EC 1.17.4.1), encoded by (RRM2B and TXN2 and RRM1 and RRM2) or (RRM2B and TXN and RRM1 and RRM2). PMID 6997299, 8483833.
- deoxyuridine + dGTP → dGDP + dUMP + H+ in the mitochondria. MAR06624 (EC 2.7.1.21), encoded by TK2. PMID 11812127. Closed in the default model.
- 2-deoxy-D-ribose-1-phosphate + H2O → deoxyribose + Pi in the cytosol. MAR08072, no gene assigned. Closed in the default model.
- cytosine + H2O → NH3 + uracil in the cytosol. MAR08637, no gene assigned.
- H2O + dGTP → H+ + PPi + dGMP in the extracellular. 2-Deoxyguanosine 5-Triphosphate Pyrophosphohydrolase (EC 3.6.1.19), encoded by ITPA. PMID 15652174, 16752921, 17095758. Closed in the default model.
- H2O + dTTP → H+ + Pi + dTDP in the extracellular. DTTP Nucleotidohydrolase (EC 3.6.1.39), encoded by ENTPD1 or ENTPD3 or ENTPD8. PMID 1320895, 6097526, 6297538. Closed in the default model.
- H2O + dTDP → H+ + Pi + dTMP in the extracellular. DTDP Diphosphohydrolase (EC 3.6.1.5), encoded by ENTPD1 or ENTPD3 or ENTPD8. PMID 15652174, 16752921, 17095758. Closed in the default model.

Genes: NME1-NME2, NME3, NME4, NME5, NME7, NME6, NME1, NME2, AGXT2, TXNRD2, TXNRD3, TXNRD1, UCK1, UCK2, NT5C2, NT5C1A, NT5C3A, NT5C, NT5E, NT5C3B, NT5C1B, NT5M, NT5C1B-RDH14, CMPK1, CTPS2, CTPS1, CAD, UMPS, ACP3, RBAK, ENTPD2, ENTPD1, ENTPD3, CANT1, ENTPD5, ENTPD8, ENTPD4, ENTPD6, ENPP3, NUDT14, ENPP1, FAM20B, FN3KRP, NOL9, FN3K, FGGY, PKM, PKLR, ITPA, UPRT, DPYD, DPYSL2, DPYSL3, DPYS, TYMP, PNP, DCK, AICDA, CDA, UPP2, UPP1, APOBEC4, DHODH, DTYMK, DUT, TYMS, UCKL1, UPB1, RRM2B, TXN2, RRM1, RRM2, TXN, TK1, TK2